MGYG000308428.gff (ParkinsonLab/ChickenGIT_modeling): UMP biosynthesis I
Organism: an organism or community that the file does not name
4 reactions and 3 genes.

1. Carbamoyl-phosphate:L-aspartate carbamoyltransferase, EC 2.1.3.2
   L-Aspartate + Carbamoylphosphate ⇌ Phosphate + H+ + N-Carbamoyl-L-aspartate  (cytosol)
   Genes: MGYG000308428_64_2705_3619

2. (S)-dihydroorotate:quinone oxidoreductase, EC 1.3.98.1, 1.3.3.1
   S-Dihydroorotate + Ubiquinone-8 → Orotate + Ubiquinol-8  (cytosol)
   Genes: MGYG000308428_64_4320_5213

3. Orotidine-5'-phosphate:diphosphate phospho-alpha-D-ribosyl-transferase, EC 2.4.2.10
   Orotate + PRPP → PPi + H+ + Orotidylic acid  (cytosol)
   Genes: MGYG000308428_64_5224_5793

4. 5-fluorouridine monophosphate:diphosphate phospho-alpha-D-ribosyl-transferase, EC 2.4.2.10
   PRPP + 5-FU → PPi + 5-Fluorouridine monophosphate  (cytosol)
   Genes: MGYG000308428_64_5224_5793

Genes: MGYG000308428_64_2705_3619, MGYG000308428_64_5224_5793, MGYG000308428_64_4320_5213